Lactobacillus delbrueckii subsp. lactis strain CNRZ226 (Tjmoutinho/Lactobacillus): Retinol metabolism
Organism: Lactobacillus delbrueckii subsp. lactis
4 reactions and 4 genes.
The model file names no subsystems; reactions are grouped by the subsystem or pathway that their identifiers have in BiGG, VMH, KEGG or MetaCyc, so a group may be only a fragment of its pathway.

1. Palmitoyl-CoA:retinol O-acyltransferase (rxn01701_c), EC 2.3.1.76
   Palmitoyl-CoA + Retinol <-> CoA + Retinol palmitate  (cytosol)
   Genes: 29397_._11_._peg_._154

2. Acyl-CoA:retinol O-acyltransferase (rxn06160_c), EC 2.3.1.76
   Retinol + Acyl-CoA <-> CoA + H+ + Retinyl ester  (cytosol)
   Genes: 29397_._11_._peg_._154

3. Retinol:NAD+ oxidoreductase (rxn01530_c), EC 1.1.1.1, 1.1.1.105
   NAD + Retinol <-> NADH + H+ + Retinal  (cytosol)
   Genes: 29397_._11_._peg_._1618 or 29397_._11_._peg_._1737 or 29397_._11_._peg_._826

4. Palmitoyl-CoA:retinol O-acyltransferase (rxn11892_c), EC 2.3.1.76
   Palmitoyl-CoA + 11-cis-Retinol <-> CoA + 11-cis-Retinyl palmitate  (cytosol)
   Genes: 29397_._11_._peg_._154

Genes: 29397_._11_._peg_._154, 29397_._11_._peg_._1618, 29397_._11_._peg_._1737, 29397_._11_._peg_._826